Pathway: Valine, leucine and isoleucine degradation - Bacillus sp. WR11
KEGG pathway bawr00280
Organism: Bacillus sp. WR11 (Prokaryotes > Bacteria > Bacilli > Bacillus)
Projected from a reference pathway through KEGG orthologs, so not all of it need apply to this organism.
Only part of this genome's gene assignments is listed here.
Class: Metabolism > Amino acid metabolism

## Reactions
L-Leucine <=> 4-Methyl-2-oxopentanoate. L-Leucine + 2-Oxoglutarate <=> 4-Methyl-2-oxopentanoate + L-Glutamate (R01090, EC 2.6.1.42). Catalysed by branched-chain amino acid aminotransferase: D9C22_20725.
4-Methyl-2-oxopentanoate + Thiamin diphosphate => 3-Methyl-1-hydroxybutyl-ThPP. 4-Methyl-2-oxopentanoate + Thiamin diphosphate <=> 3-Methyl-1-hydroxybutyl-ThPP + CO2 (R07601, EC 1.2.4.4). Catalysed by 2-oxoisovalerate dehydrogenase E1 component subunit alpha: D9C22_12815; 2-oxoisovalerate dehydrogenase E1 component subunit beta: D9C22_12810.
3-Methyl-1-hydroxybutyl-ThPP + Enzyme N6-(lipoyl)lysine <=> [Dihydrolipoyllysine-residue (2-methylpropanoyl)transferase] S-(3-methylbutanoyl)dihydrolipoyllysine + Thiamin diphosphate (R07602, EC 1.2.4.4). Catalysed by 2-oxoisovalerate dehydrogenase E1 component subunit alpha: D9C22_12815; 2-oxoisovalerate dehydrogenase E1 component subunit beta: D9C22_12810.
Enzyme N6-(dihydrolipoyl)lysine => Enzyme N6-(lipoyl)lysine. Enzyme N6-(dihydrolipoyl)lysine + NAD+ <=> Enzyme N6-(lipoyl)lysine + NADH + H+ (R07618, EC 1.8.1.4). Catalysed by dihydrolipoyl dehydrogenase: lpdA (D9C22_04295), lpdA (D9C22_07850), lpdA (D9C22_12820).
3-Methyl-2-oxobutanoic acid + Thiamin diphosphate => 2-Methyl-1-hydroxypropyl-ThPP. 3-Methyl-2-oxobutanoic acid + Thiamin diphosphate <=> 2-Methyl-1-hydroxypropyl-ThPP + CO2 (R07599, EC 1.2.4.4). Catalysed by 2-oxoisovalerate dehydrogenase E1 component subunit alpha: D9C22_12815; 2-oxoisovalerate dehydrogenase E1 component subunit beta: D9C22_12810.
2-Methyl-1-hydroxypropyl-ThPP + Enzyme N6-(lipoyl)lysine <=> [Dihydrolipoyllysine-residue (2-methylpropanoyl)transferase] S-(2-methylpropanoyl)dihydrolipoyllysine + Thiamin diphosphate (R07600, EC 1.2.4.4). Catalysed by 2-oxoisovalerate dehydrogenase E1 component subunit alpha: D9C22_12815; 2-oxoisovalerate dehydrogenase E1 component subunit beta: D9C22_12810.
(S)-3-Methyl-2-oxopentanoic acid + Thiamin diphosphate => 2-Methyl-1-hydroxybutyl-ThPP. (S)-3-Methyl-2-oxopentanoic acid + Thiamin diphosphate <=> 2-Methyl-1-hydroxybutyl-ThPP + CO2 (R07603, EC 1.2.4.4). Catalysed by 2-oxoisovalerate dehydrogenase E1 component subunit alpha: D9C22_12815; 2-oxoisovalerate dehydrogenase E1 component subunit beta: D9C22_12810.
Enzyme N6-(lipoyl)lysine + 2-Methyl-1-hydroxybutyl-ThPP => [Dihydrolipoyllysine-residue (2-methylpropanoyl)transferase] S-(2-methylbutanoyl)dihydrolipoyllysine + Thiamin diphosphate. 2-Methyl-1-hydroxybutyl-ThPP + Enzyme N6-(lipoyl)lysine <=> [Dihydrolipoyllysine-residue (2-methylpropanoyl)transferase] S-(2-methylbutanoyl)dihydrolipoyllysine + Thiamin diphosphate (R07604, EC 1.2.4.4). Catalysed by 2-oxoisovalerate dehydrogenase E1 component subunit alpha: D9C22_12815; 2-oxoisovalerate dehydrogenase E1 component subunit beta: D9C22_12810.
(S)-2-Methylbutanoyl-CoA => 2-Methylbut-2-enoyl-CoA. (S)-2-Methylbutanoyl-CoA + Acceptor <=> 2-Methylbut-2-enoyl-CoA + Reduced acceptor (R03172, EC 1.3.8.1). Catalysed by butyryl-CoA dehydrogenase: D9C22_19945.
2-Methylacetoacetyl-CoA => Propanoyl-CoA + Acetyl-CoA. Propanoyl-CoA + Acetyl-CoA <=> CoA + 2-Methylacetoacetyl-CoA (R00927, EC 2.3.1.16). Catalysed by acetyl-CoA acyltransferase: D9C22_17610.
Acetyl-CoA <=> Acetoacetyl-CoA. 2 Acetyl-CoA <=> CoA + Acetoacetyl-CoA (R00238, EC 2.3.1.16). Catalysed by acetyl-CoA acyltransferase: D9C22_17610.
2-Methylpropanoyl-CoA => 2-Methylprop-2-enoyl-CoA. 2-Methylpropanoyl-CoA + Acceptor <=> 2-Methylprop-2-enoyl-CoA + Reduced acceptor (R02661, EC 1.3.8.1). Catalysed by butyryl-CoA dehydrogenase: D9C22_19945.
L-Valine <=> 3-Methyl-2-oxobutanoic acid. L-Valine + 2-Oxoglutarate <=> 3-Methyl-2-oxobutanoic acid + L-Glutamate (R01214, EC 2.6.1.42). Catalysed by branched-chain amino acid aminotransferase: D9C22_20725.
2-Methyl-3-oxopropanoate => Propanoyl-CoA. 2-Methyl-3-oxopropanoate + CoA + NAD+ <=> Propanoyl-CoA + CO2 + NADH + H+ (R00922, EC 1.2.1.27). Catalysed by malonate-semialdehyde dehydrogenase (acetylating) / methylmalonate-semialdehyde dehydrogenase: mmsA (D9C22_21355).
L-Isoleucine <=> (S)-3-Methyl-2-oxopentanoic acid. L-Isoleucine + 2-Oxoglutarate <=> (S)-3-Methyl-2-oxopentanoic acid + L-Glutamate (R02199, EC 2.6.1.42). Catalysed by branched-chain amino acid aminotransferase: D9C22_20725.
L-3-Aminoisobutanoate <=> (S)-Methylmalonate semialdehyde. L-3-Aminoisobutanoate + 2-Oxoglutarate <=> (S)-Methylmalonate semialdehyde + L-Glutamate (R04188, EC 2.6.1.22). Catalysed by 4-aminobutyrate aminotransferase / (S)-3-amino-2-methylpropionate transaminase / 5-aminovalerate transaminase: gabT (D9C22_02205).
